Fatty Acid Metabolism in an organism or community that the file does not name
Subsystem of SRR9222289.asm1 (Gibbons-Lab/2021_microbiome_course_data), a genome-scale metabolic model of an organism or community that the file does not name. It holds 45 reactions and 13 genes.
The model file names no subsystems; reactions are grouped by the subsystem or pathway that their identifiers have in BiGG, VMH, KEGG or MetaCyc, so a group may be only a fragment of its pathway.

- 3 Hydroxy 4Z decenoyl CoA <=> 2 trans 4 cis decadienoyl CoA + H2O in the cytosol. 3 hydroxyacyl CoA dehydratase  3 hydroxy  4Z  decenyl CoA, encoded by k141_17_83.
- H2O + Linoleic coenzyme A => CoA + H+ + Linoleic acid (all cis C18:2) n-6 in the cytosol. Linoleoyl-CoA hydrolase (18:2(9Z,12Z)) (EC 3.1.2.2), no gene assigned. Rhea 40143, 40144; KEGG R08177; MetaNetX MNXR99136.
- ATP + CoA + Tetradecenoate (n-C14:1) => AMP + Diphosphate + Tetradecenoyl-CoA (n-C14:1CoA) in the cytosol. Fatty acid  CoA ligase  tetradecenoate (EC 6.2.1.3), encoded by k141_4_34 or k141_54_32 or k141_64_166 or k141_64_183 or k141_87_29. MetaNetX MNXR99148.
- ATP + CoA + Hexanoate (n-C6:0) => AMP + Hexanoyl-CoA (n-C6:0CoA) + Diphosphate in the cytosol. Fatty acid  CoA ligase  hexanoate, encoded by k141_64_166.
- ATP [cytosol] + CoA [cytosol] + H+ [periplasm] + Heptanoate [periplasm] => AMP [cytosol] + H+ [cytosol] + Heptanoyl-COA [cytosol] + Diphosphate [cytosol]. Fatty acid  CoA ligase  heptanoate transport via vectoral Co A coupling, encoded by k141_64_166 or k141_87_37.
- FAD + Heptanoyl-COA + 2 H+ <=> FADH2 + Hep 2 enoyl CoA in the cytosol. Acyl CoA dehydrogenase  heptanoyl CoA, no gene assigned.
- H2O + Hep 2 enoyl CoA <=> 3 Hydroxyheptanoyl CoA in the cytosol. 3 hydroxyacyl CoA dehydratase  3 hydroxyheptanoyl CoA, encoded by k141_17_83.
- 3 Hydroxyheptanoyl CoA + NAD+ => 3 oxoheptanoyl CoA + H+ + NADH in the cytosol. 3 hydroxyacyl CoA dehydrogenase   3 oxoheptaryl CoA, no gene assigned.
- H2O + Heptanoyl-COA => CoA + H+ + Heptanoate in the cytosol. Fatty acid CoA thioesterase  heptanoate, no gene assigned.
- ATP + CoA + Heptanoate => AMP + Heptanoyl-COA + Diphosphate in the cytosol. Acyl-CoA synthetase (7:0), encoded by k141_64_166 or k141_64_183.
- ATP [cytosol] + CoA [cytosol] + H+ [periplasm] + 5 phenylvaleric acid [periplasm] => AMP [cytosol] + H+ [cytosol] + Diphosphate [cytosol] + Phenyl Pentanoyl CoA Phe C50CoA [cytosol]. Fatty acid  CoA ligase  Phenyl pentanoate transport via vectoral Co A coupling, encoded by k141_64_166 or k141_87_37.
- FAD + Phenyl Pentanoyl CoA Phe C50CoA + 2 H+ <=> FADH2 + Phenyl pent 2 enoyl CoA in the cytosol. Acyl CoA dehydrogenase  Phenylpentanoyl CoA, no gene assigned.
- H2O + Phenyl pent 2 enoyl CoA <=> 3 Hydroxyphenylpentanoyl CoA in the cytosol. 3 hydroxyacyl CoA dehydratase  3 hydroxyphenylpentanoyl CoA, encoded by k141_17_83.
- 3 Hydroxyphenylpentanoyl CoA + NAD+ => 3 Oxophenylpentanoyl CoA + H+ + NADH in the cytosol. 3 hydroxyacyl CoA dehydrogenase  3 oxophenypentanoyl CoA, no gene assigned.
- ATP [cytosol] + CoA [cytosol] + H+ [periplasm] + 6 Phenylhexanoic acid [periplasm] => AMP [cytosol] + H+ [cytosol] + Phenyl Hexanoyl CoA Phe C160CoA [cytosol] + Diphosphate [cytosol]. Fatty acid  CoA ligase  Phenyl hexanoate transport via vectoral Co A coupling, encoded by k141_64_166 or k141_87_37.
- FAD + Phenyl Hexanoyl CoA Phe C160CoA + 2 H+ <=> FADH2 + Phenyl hexa 2 enoyl CoA in the cytosol. Acyl CoA dehydrogenase  Phenylhexanoyl CoA, no gene assigned.
- H2O + Phenyl hexa 2 enoyl CoA <=> 3 Hydroxyphenylhexanoyl CoA in the cytosol. 3 hydroxyacyl CoA dehydratase  3 hydroxyphenylhexanoyl CoA, encoded by k141_17_83.
- 3 Hydroxyphenylhexanoyl CoA + NAD+ => 3 Oxophenylhexanoyl CoA + H+ + NADH in the cytosol. 3 hydroxyacyl CoA dehydrogenase  3 oxophenyhexanoyl CoA, no gene assigned.
- ATP [cytosol] + CoA [cytosol] + H+ [periplasm] + 7 Phenylheptanoic acid [periplasm] => AMP [cytosol] + H+ [cytosol] + Phenyl Heptanoyl CoA Phe C70CoA [cytosol] + Diphosphate [cytosol]. Fatty acid  CoA ligase  Phenyl heptanoate transport via vectoral Co A coupling, encoded by k141_64_166 or k141_87_37.
- FAD + Phenyl Heptanoyl CoA Phe C70CoA + 2 H+ <=> FADH2 + Phenyl hepta 2 enoyl CoA in the cytosol. Acyl CoA dehydrogenase  Phenylheptanoyl CoA, no gene assigned.
- H2O + Phenyl hepta 2 enoyl CoA <=> 3 Hydroxyphenylheptanoyl CoA in the cytosol. 3 hydroxyacyl CoA dehydratase  3 hydroxyphenylheptanoyl CoA, encoded by k141_17_83.
- 3 Hydroxyphenylheptanoyl CoA + NAD+ => 3 Oxophenylheptanoyl CoA + H+ + NADH in the cytosol. 3 hydroxyacyl CoA dehydrogenase  3 oxophenyheptanoyl CoA, no gene assigned.
- ATP [cytosol] + CoA [cytosol] + H+ [periplasm] + 8 Phenyloctanoic acid [periplasm] => AMP [cytosol] + H+ [cytosol] + Phenyl Octanoyl CoA Phe C80CoA [cytosol] + Diphosphate [cytosol]. Fatty acid  CoA ligase  Phenyl octanoate transport via vectoral Co A coupling, encoded by k141_64_166 or k141_87_37.
- FAD + Phenyl Octanoyl CoA Phe C80CoA + 2 H+ <=> FADH2 + Phenyl octa 2 enoyl CoA in the cytosol. Acyl CoA dehydrogenase  Phenyloctanoyl CoA, no gene assigned.
- H2O + Phenyl octa 2 enoyl CoA <=> 3 Hydroxyphenyloctanoyl CoA in the cytosol. 3 hydroxyacyl CoA dehydratase  3 hydroxyphenyloctanoyl CoA, encoded by k141_17_83.
- 3 Hydroxyphenyloctanoyl CoA + NAD+ => 3 Oxophenyloctanoyl CoA + H+ + NADH in the cytosol. 3 hydroxyacyl CoA dehydrogenase  3 oxophenyoctanoyl CoA, no gene assigned.
- 3 Hydroxy 4Z decenoyl CoA + NAD+ => 3 oxo 4Z decenoyl CoA + H+ + NADH in the cytosol. 3 hydroxyacyl CoA dehydrogenase  3 oxo  4Z  decenyl CoA, no gene assigned.
- H2O + Vaccenyl coenzyme A => CoA + H+ + Vaccenic acid in the cytosol. Palmitoyl Coenzyme A Hydrolase, no gene assigned.
- H+ + Malonyl CoA => Acetyl-CoA + CO2 in the cytosol. Malonyl-CoA Decarboxylase cytoplasmic (EC 4.1.1.9), encoded by k141_161_8 and k141_172_36 and k141_172_37 and k141_17_93. Rhea 18781, 18782; KEGG R00233; MetaNetX MNXR101412.
- Acetyl-CoA + 8 H+ + 3 Malonyl CoA + 6 NADPH => 3 CO2 + 4 CoA + 2 H2O + 6 NADP+ + Octanoate (n-C8:0) in the cytosol. Fatty acid synthase  n C80   lumped reaction (EC 2.3.1.85), encoded by k141_30_61. MetaNetX MNXR99416.
- 3 H+ + Malonyl CoA + 2 NADPH + Octanoate (n-C8:0) => CO2 + CoA + Decanoate (n-C10:0) + H2O + 2 NADP+ in the cytosol. Fatty acid synthase  n C100 (EC 2.3.1.85), encoded by k141_30_61. MetaNetX MNXR99382.
- Decanoate (n-C10:0) + 3 H+ + Malonyl CoA + 2 NADPH => CO2 + CoA + Dodecanoate (n-C12:0) + H2O + 2 NADP+ in the cytosol. Fatty acid synthase  n C120 (EC 2.3.1.85), encoded by k141_30_61. MetaNetX MNXR99386.
- Dodecanoate (n-C12:0) + 3 H+ + Malonyl CoA + 2 NADPH => CO2 + CoA + H2O + 2 NADP+ + Tetradecanoate (n-C14:0) in the cytosol. Fatty acid synthase  n C140 (EC 2.3.1.85), encoded by k141_30_61 or k141_63_5. MetaNetX MNXR99390.
- 3 H+ + Malonyl CoA + 2 NADPH + Tetradecanoate (n-C14:0) => CO2 + CoA + H2O + Hexadecanoate (n-C16:0) + 2 NADP+ in the cytosol. Fatty acid synthase  n C160 (EC 2.3.1.85), encoded by k141_30_61. MetaNetX MNXR99396.
- 3 H+ + Hexadecanoate (n-C16:0) + Malonyl CoA + 2 NADPH => CO2 + CoA + H2O + 2 NADP+ + Octadecanoate (n-C18:0) in the cytosol. Fatty acid synthase  n C180 (EC 2.3.1.85), encoded by k141_30_61. MetaNetX MNXR99402.
- 4 H+ + Hexadecanoate (n-C16:0) + Malonyl CoA + 3 NADPH + O2 => CO2 + CoA + 3 H2O + 3 NADP+ + Octadecenoate (n-C18:1) in the cytosol. Fatty acid synthase  n C181, encoded by k141_30_61. MetaNetX MNXR99406.
- 4 H+ + Malonyl CoA + 3 NADPH + O2 + Tetradecanoate (n-C14:0) => CO2 + CoA + 3 H2O + Hexadecenoate (n-C16:1) + 3 NADP+ in the cytosol. Fatty acid synthase  n C161, encoded by k141_30_61. MetaNetX MNXR99400.
- ATP + 8 CoA + 6 FAD + 7 H2O + Hexadecenoate (n-C16:1) + 7 NAD+ => 8 Acetyl-CoA + AMP + 6 FADH2 + 7 H+ + 7 NADH + Diphosphate in the cytosol. FAO11, no gene assigned. MetaNetX MNXR99247.
- ATP + CoA + Dodecanoate (n-C12:0) => AMP + Dodecanoyl-CoA (n-C12:0CoA) + Diphosphate in the cytosol. Long-Chain-Fatty-Acid Coenzyme A Ligase, encoded by k141_4_34 or k141_54_32 or k141_64_166 or k141_64_183 or k141_87_29.
- H2O + Phosphatidylethanolamine (dihexadecanoyl, n-C16:0) => 2-Acyl-sn-glycero-3-phosphoethanolamine (n-C16:0) + H+ + Hexadecanoate (n-C16:0) in the cytosol. PLIPA1E160 (EC 3.1.1.32), no gene assigned. MetaNetX MNXR102977.
- H2O + Phosphatidylethanolamine (dioctadecanoyl, n-C18:0) => 2-Acyl-sn-glycero-3-phosphoethanolamine (n-C18:0) + H+ + Octadecanoate (n-C18:0) in the cytosol. PLIPA1E180 (EC 3.1.1.32), no gene assigned. MetaNetX MNXR102979.
- H2O + Pentanoyl-CoA => CoA + H+ + Pentanoate in the cytosol. Fatty acid CoA thioesterase  pentanoate, no gene assigned.
- ATP + CoA + Pentanoate => AMP + Diphosphate + Pentanoyl-CoA in the cytosol. Fatty acid  CoA ligase  pentanoate, encoded by k141_64_166.
- H2O + Nonanoyl CoA => CoA + H+ + Nonanoate in the cytosol. Fatty acid CoA thioesterase  nonanoate, no gene assigned.
- ATP + CoA + Nonanoate => AMP + Nonanoyl CoA + Diphosphate in the cytosol. Fatty acid  CoA ligase  nonanoic acid, encoded by k141_64_166.